NUCLEOTIDE METABOLISM in an organism or community that the file does not name
Subsystem of Reduced_model_CF_ZeLa_P8_Bio146 (LewisLabUCSD/iCHO3K), a genome-scale metabolic model of an organism or community that the file does not name. It holds 161 reactions and 160 genes.

- atp c10h12n5o13p3 + amp c10h12n5o7p ⇌ 2 adp c10h12n5o10p2 in the cytosol. adenylate kinase (EC 2.7.4.3), encoded by Cmpk1 or Ak1 or Ak5 or Ak7 or Ak8 or Ak9 or LOC100774576.
- atp c10h12n5o13p3 + amp c10h12n5o7p ⇌ 2 adp c10h12n5o10p2 in the mitochondrion. adenylate kinase, mitochondrial (EC 2.7.4.3), encoded by Ak2 or Ak3 or LOC100774512 or Ak4.
- gtp c10h12n5o14p3 + amp c10h12n5o7p ⇌ adp c10h12n5o10p2 + gdp c10h12n5o11p2 in the mitochondrion. adentylate kinase (GTP) (EC 2.7.4.10, 2.7.4.4), encoded by Ak3.
- atp c10h12n5o13p3 → diphosphate + camp c10h11n5o6p in the cytosol. adenylate cyclase (EC 4.6.1.1), encoded by Adcy1 or Adcy2 or Adcy3 or Adcy4 or Adcy5 or Adcy6 or Adcy7 or Adcy9 or Adcy10 or LOC113837458.
- h2o + camp c10h11n5o6p → amp c10h12n5o7p + H+ in the cytosol. 3',5'-cyclic-nucleotide phosphodiesterase (EC 3.1.4.17, 3.1.4.53), encoded by Pde1b or Pde2a or Pde10a or Pde7b or Pde4d or Pde8b or LOC100756511 or Pde4a or Pde8a or Pde7a or Pde1a or Pde4c or Pde3a or Pde4b or Pde1c or Pde3b.
- atp c10h12n5o13p3 + adenosine → H+ + adp c10h12n5o10p2 + amp c10h12n5o7p in the nucleus. adenosine kinase, nucleus (EC 2.7.1.20, 2.7.1.74), encoded by Adk.
- h2o + adpribose c15h21n5o14p2 → amp c10h12n5o7p + 2 H+ + alpha-d-ribose 5-phosphate in the cytosol. ADPribose diphosphatase (EC 3.6.1.13), encoded by Nudt5 or Adprm.
- amp c10h12n5o7p + H+ + h2o → ammonium + imp c10h11n4o8p in the cytosol. Adenosine monophosphate deaminase (EC 3.5.4.17, 3.5.4.6), encoded by Ampd2 or Ampd1 or Ampd3.
- l-aspartate(1-) + gtp c10h12n5o14p3 + imp c10h11n4o8p → 2 H+ + phosphate + gdp c10h12n5o11p2 + n6-(1,2-dicarboxyethyl)-amp in the cytosol. adenylosuccinate synthase (EC 6.3.4.4), encoded by Adss2 or Adss1.
- n6-(1,2-dicarboxyethyl)-amp → fumarate + amp c10h12n5o7p in the cytosol. adenylosuccinate lyase, encoded by Adsl.
- h2o + NAD+ + imp c10h11n4o8p → H+ + NADH + xanthosine 5'-phosphate in the cytosol. IMP dehydrogenase (EC 1.1.1.205), encoded by Impdh1 or Impdh2.
- atp c10h12n5o13p3 + h2o + l-glutamine + xanthosine 5'-phosphate → amp c10h12n5o7p + 2 H+ + diphosphate + l-glutamate(1-) + gmp c10h12n5o8p in the cytosol. GMP synthase (EC 6.3.5.2), encoded by Gmps.
- atp c10h12n5o13p3 + gmp c10h12n5o8p ⇌ adp c10h12n5o10p2 + gdp c10h12n5o11p2 in the cytosol. guanylate kinase (GMP:ATP) (EC 2.7.4.8), encoded by Guk1.
- 2 H+ + NADPH + gmp c10h12n5o8p → ammonium + NADP+ + imp c10h11n4o8p in the cytosol. GMP reductase (EC 1.7.1.7), encoded by Gmpr2 or Gmpr.
- h2o + gmp c10h12n5o8p → phosphate + guanosine in the cytosol. 5'-nucleotidase (GMP) (EC 3.1.3.5), encoded by Nt5c2 or Nt5c or Nt5c1b or Nt5c1a or Nt5c3a or Nt5e.
- h2o + xanthosine 5'-phosphate → phosphate + xanthosine in the cytosol. 5'-nucleotidase (XMP) (EC 3.1.3.5), encoded by Nt5c2 or Nt5c or Nt5c1b or Nt5c1a or Nt5c3a or Nt5e.
- phosphate + xanthosine ⇌ alpha-d-ribose 1-phosphate + xanthine in the cytosol. purine-nucleoside phosphorylase (Xanthosine) (EC 2.4.2.-, 2.4.2.1), encoded by Pnp.
- phosphate + adenosine ⇌ adenine + alpha-d-ribose 1-phosphate in the cytosol. purine-nucleoside phosphorylase (Adenosine) (EC 2.4.2.1), encoded by Pnp.
- 2 h2o + atp c10h12n5o13p3 → 2 H+ + 2 phosphate + amp c10h12n5o7p in the extracellular space. ATP diphosphohydrolase (EC 3.6.1.5), encoded by Entpd3 or Entpd2 or Entpd5 or Entpd1 or Entpd6 or Entpd3.
- h2o + adp c10h12n5o10p2 → H+ + phosphate + amp c10h12n5o7p in the extracellular space. ATP diphosphohydrolase (EC 3.1.3, 3.1.3.2, 3.6.1.15), encoded by Entpd3 or Entpd2 or Entpd5 or Entpd1 or Entpd6 or Entpd8.
- h2o + adenosine 3',5'-bismonophosphate → amp c10h12n5o7p + phosphate in the cytosol. 3',5'-bisphosphate nucleotidase (EC 3.1.3.7, 3.1.3.97), encoded by Bpnt1.
- atp c10h12n5o13p3 + cytidine → H+ + adp c10h12n5o10p2 + cmp c9h12n3o8p in the cytosol. ATPcytidine 5-phosphotransferase (EC 2.7.1.213, 2.7.1.48), encoded by Uck1 or Uck2.
- atp c10h12n5o13p3 + cmp c9h12n3o8p ⇌ adp c10h12n5o10p2 + cdp c9h12n3o11p2 in the cytosol. cytidylate kinase (CMP) (EC 2.7.4.14, 2.7.4.25), encoded by Cmpk1 or Ak9 or Ak7 or Ak8.
- dgtp c10h12n5o13p3 + cmp c9h12n3o8p ⇌ cdp c9h12n3o11p2 + dgdp c10h12n5o10p2 in the cytosol. cytidylate kinase (CMP,dGTP), encoded by Cmpk1.
- gtp c10h12n5o14p3 + cmp c9h12n3o8p ⇌ gdp c10h12n5o11p2 + cdp c9h12n3o11p2 in the cytosol. cytidylate kinase (CMP)(GTP), encoded by Cmpk1 or Ak9 or Ak5 or Ak7 or Ak8.
- ctp c9h12n3o14p3 + dcmp c9h12n3o7p ⇌ cdp c9h12n3o11p2 + dcdp c9h12n3o10p2 in the cytosol. cytidylate kinase (dCMP), encoded by Cmpk1.
- ctp c9h12n3o14p3 + cmp c9h12n3o8p ⇌ 2 cdp c9h12n3o11p2 in the cytosol. cytidylate kinase (CMP,CTP), encoded by Cmpk1.
- Uridine 5'-triphosphate + cmp c9h12n3o8p ⇌ udp c9h11n2o12p2 + cdp c9h12n3o11p2 in the cytosol. cytidylate kinase (CMP,UTP), encoded by Cmpk1.
- datp c10h12n5o12p3 + cmp c9h12n3o8p ⇌ cdp c9h12n3o11p2 + dadp c10h12n5o9p2 in the cytosol. cytidylate kinase (CMP,dATP), encoded by Cmpk1.
- cmp c9h12n3o8p + dctp c9h12n3o13p3 ⇌ cdp c9h12n3o11p2 + dcdp c9h12n3o10p2 in the cytosol. cytidylate kinase (CMP,dCTP), encoded by Cmpk1.
- 0.18 adp c10h12n5o10p2 + 0.34 gdp c10h12n5o11p2 + 0.18 udp c9h11n2o12p2 + 0.3 cdp c9h12n3o11p2 → phosphate + rna in the cytosol. Polyribonucleotide Nucleotidyltransferase, encoded by Pnpt1.
- h2o + rna → 0.18 amp c10h12n5o7p + 0.18 ump c9h11n2o9p + 0.3 cmp c9h12n3o8p + 0.34 gmp c10h12n5o8p in the cytosol. Exodeoxyribonuclease Iii, encoded by Rad1 or Rad9a or Trex2 or Trex1.
- cytidine + dutp c9h11n2o14p3 ⇌ H+ + cmp c9h12n3o8p + dudp c9h11n2o11p2 in the cytosol. dUTP:cytidine 5-phosphotransferase, encoded by Uck1 or Uck2.
- h2o + dudp c9h11n2o11p2 → H+ + phosphate + dump c9h11n2o8p in the cytosol. nucleoside-diphosphatase (dUDP) (EC 3.6.1.23), encoded by Dtymk.
- 5,10-methylenetetrahydrofolate + dump c9h11n2o8p → 7,8-dihydrofolate + dtmp c10h13n2o8p in the cytosol. thymidylate synthase (EC 2.1.1.45), encoded by Tyms.
- 2 h2o + dtmp c10h13n2o8p → d-ribitol 5-phosphate + thymine c5h6n2o2 in the cytosol. 2-deoxynucleoside 5-phosphate N-hydrolase, encoded by Dnph1.
- atp c10h12n5o13p3 + dtmp c10h13n2o8p ⇌ adp c10h12n5o10p2 + dtdp c10h13n2o11p2 in the cytosol. dTMP kinase (EC 2.7.4.12, 2.7.4.13, 2.7.4.9), encoded by Dtymk.
- atp c10h12n5o13p3 + dtdp c10h13n2o11p2 ⇌ adp c10h12n5o10p2 + dttp c10h13n2o14p3 in the cytosol. nucleoside-diphosphate kinase (ATP:dTDP) (EC 2.7.4.6), encoded by LOC100765627 or Nme7 or Nme3 or Ak9.
- h2o + dttp c10h13n2o14p3 → H+ + diphosphate + dtmp c10h13n2o8p in the cytosol. dTTP diphosphatase, encoded by Dctpp1.
- atp c10h12n5o13p3 + dump c9h11n2o8p ⇌ adp c10h12n5o10p2 + dudp c9h11n2o11p2 in the cytosol. uridylate kinase (dUMP), encoded by Cmpk1 or Dtymk.
- atp c10h12n5o13p3 + dudp c9h11n2o11p2 ⇌ adp c10h12n5o10p2 + dutp c9h11n2o14p3 in the cytosol. Nucleoside-diphosphate kinase (ATP:dUDP) (EC 2.7.4.6), encoded by LOC100765627 or Nme7 or Nme3 or Ak9.
- dutp c9h11n2o14p3 + uridine ⇌ H+ + ump c9h11n2o9p + dudp c9h11n2o11p2 in the cytosol. dUTP:uridine 5-phosphotransferase Pyrimidine metabolism EC:2.7.1.48, encoded by Uck2 or Uck1 or Uckl1.
- atp c10h12n5o13p3 + ump c9h11n2o9p ⇌ adp c10h12n5o10p2 + udp c9h11n2o12p2 in the cytosol. UMP kinase (EC 2.7.4.14, 2.7.4.22, 2.7.4.4), encoded by Cmpk1.
- Uridine 5'-triphosphate + dcmp c9h12n3o7p ⇌ udp c9h11n2o12p2 + dcdp c9h12n3o10p2 in the cytosol. cytidylate kinase (dCMP,UTP), encoded by Cmpk1.
- dgtp c10h12n5o13p3 + dcmp c9h12n3o7p ⇌ dgdp c10h12n5o10p2 + dcdp c9h12n3o10p2 in the cytosol. cytidylate kinase (dCMP,dGTP), encoded by Cmpk1.
- dctp c9h12n3o13p3 + dcmp c9h12n3o7p ⇌ 2 dcdp c9h12n3o10p2 in the cytosol. cytidylate kinase (dCMP,dCTP), encoded by Cmpk1.
- datp c10h12n5o12p3 + dcmp c9h12n3o7p ⇌ dadp c10h12n5o9p2 + dcdp c9h12n3o10p2 in the cytosol. cytidylate kinase (dCMP,dATP), encoded by Cmpk1.
- datp c10h12n5o12p3 + damp c10h12n5o6p ⇌ 2 dadp c10h12n5o9p2 in the cytosol. adenylate kinase (d form), encoded by Cmpk1 or Ak5.
- atp c10h12n5o13p3 + damp c10h12n5o6p ⇌ adp c10h12n5o10p2 + dadp c10h12n5o9p2 in the cytosol. deoxyadenylate kinase, encoded by Cmpk1 or Ak1 or Ak5 or Ak7 or Ak8 or Ak9.
- gtp c10h12n5o14p3 + damp c10h12n5o6p ⇌ gdp c10h12n5o11p2 + dadp c10h12n5o9p2 in the cytosol. deoxyadenylate kinase (GTP), encoded by Cmpk1.
- atp c10h12n5o13p3 + dadp c10h12n5o9p2 ⇌ adp c10h12n5o10p2 + datp c10h12n5o12p3 in the cytosol. Nucleoside-diphosphate kinase (ATP:dADP) (EC 2.7.4.6), encoded by LOC100765627 or Nme7 or Nme3 or Ak9.
- h2o + datp c10h12n5o12p3 → H+ + diphosphate + damp c10h12n5o6p in the cytosol. dATP diphosphatase, encoded by Dctpp1.
- 2 h2o + damp c10h12n5o6p → adenine + d-ribitol 5-phosphate in the cytosol. 2-deoxynucleoside 5-phosphate N-hydrolase, encoded by Dnph1.
- h2o + damp c10h12n5o6p → phosphate + deoxyadenosine in the cytosol. 5'-nucleotidase (dAMP) (EC 3.1.3.5, 3.1.3.89), encoded by Nt5c2 or Nt5c or Nt5c1b or Nt5c1a or Nt5c3a or Nt5e.
- H+ + h2o + deoxyadenosine → ammonium + deoxyinosine in the cytosol. Deoxyadenosine deaminase (EC 3.5.4.4), encoded by Ada.
- atp c10h12n5o13p3 + deoxyadenosine → H+ + adp c10h12n5o10p2 + damp c10h12n5o6p in the cytosol. deoxyadenosine kinase (EC 2.7.1.145, 2.7.1.74, 2.7.1.76), encoded by Adk.
- datp c10h12n5o12p3 + ump c9h11n2o9p ⇌ udp c9h11n2o12p2 + dadp c10h12n5o9p2 in the cytosol. UMP kinase (dATP), encoded by Cmpk1.
- atp c10h12n5o13p3 + udp c9h11n2o12p2 ⇌ adp c10h12n5o10p2 + Uridine 5'-triphosphate in the cytosol. nucleoside-diphosphate kinase (ATP:UDP) (EC 2.7.4.6), encoded by LOC100765627 or Nme7 or Nme3 or Ak9.
- atp c10h12n5o13p3 + ammonium + Uridine 5'-triphosphate → 2 H+ + phosphate + adp c10h12n5o10p2 + ctp c9h12n3o14p3 in the cytosol. CTP synthase (NH4) (EC 6.3.4.2), encoded by Ctps1 or Ctps2.
- 0.18 atp c10h12n5o13p3 + 0.34 gtp c10h12n5o14p3 + 0.3 ctp c9h12n3o14p3 + 0.18 Uridine 5'-triphosphate → diphosphate + rna in the cytosol. Dna-Directed Rna Polymerase, encoded by LOC100766101 or Polr3b or Ripor1 or Polr2b or Polr3e or Polr1h or Polr1a or Tut7 or LOC100773010 or Polr2e or Polrmt or Polr2f or Polr2c or LOC100765719 or Polr3g or Papolg or Polr3gl or Polr1b or Polr3f or Tut4 or Polr1e or Polr2d or Polr2k or Polr3a or Tut1 or LOC100765374 or Polr2h or Tent2 or Polr2g or Polr3d or Polr1c or LOC100761930 or Nqo1 or Polr2a or Polr3c or Polr1d or Papolb.
- atp c10h12n5o13p3 + cdp c9h12n3o11p2 ⇌ adp c10h12n5o10p2 + ctp c9h12n3o14p3 in the cytosol. nucleoside-diphosphate kinase (ATP:CDP) (EC 2.7.4.6), encoded by LOC100765627 or Nme7 or Nme3 or Ak9.
- ctp c9h12n3o14p3 + ump c9h11n2o9p ⇌ udp c9h11n2o12p2 + cdp c9h12n3o11p2 in the cytosol. UMP kinase (CTP), encoded by Cmpk1.
- reduced thioredoxin + cdp c9h12n3o11p2 → h2o + oxidized thioredoxin + dcdp c9h12n3o10p2 in the cytosol. ribonucleoside-diphosphate reductase (CDP) (EC 1.17.4.1), encoded by Rrm1 and (Rrm2b or Rrm2).
- atp c10h12n5o13p3 + dcmp c9h12n3o7p ⇌ adp c10h12n5o10p2 + dcdp c9h12n3o10p2 in the cytosol. cytidylate kinase (dCMP) (EC 2.7.4.13, 2.7.4.14, 2.7.4.25), encoded by Cmpk1 or Ak9 or Ak7 or Ak8.
- gtp c10h12n5o14p3 + dcmp c9h12n3o7p ⇌ gdp c10h12n5o11p2 + dcdp c9h12n3o10p2 in the cytosol. cytidylate kinase (dCMP)(GTP), encoded by Cmpk1 or Ak5 or Ak7 or Ak8.
- h2o + dcdp c9h12n3o10p2 → H+ + phosphate + dcmp c9h12n3o7p in the cytosol. nucleoside-diphosphatase (dCDP) (EC 3.6.1.12, 3.6.1.6), encoded by Dctpp1.
- 2 h2o + dcmp c9h12n3o7p → d-ribitol 5-phosphate + cytosine in the cytosol. 2-deoxynucleoside 5-phosphate N-hydrolase, encoded by Dnph1.
- atp c10h12n5o13p3 + dcdp c9h12n3o10p2 ⇌ adp c10h12n5o10p2 + dctp c9h12n3o13p3 in the cytosol. nucleoside-diphosphate kinase (ATP:dCDP) (EC 2.7.4.6), encoded by LOC100765627 or Nme7 or Nme3 or Ak9.
- h2o + dctp c9h12n3o13p3 → H+ + diphosphate + dcmp c9h12n3o7p in the cytosol. dCTP diphosphatase, encoded by Dctpp1.
- ump c9h11n2o9p + dctp c9h12n3o13p3 ⇌ udp c9h11n2o12p2 + dcdp c9h12n3o10p2 in the cytosol. UMP kinase (dCTP), encoded by Cmpk1.
- reduced thioredoxin + udp c9h11n2o12p2 → h2o + oxidized thioredoxin + dudp c9h11n2o11p2 in the cytosol. ribonucleoside-diphosphate reductase (UDP) (EC 1.17.4.1), encoded by Rrm1 and (Rrm2b or Rrm2).
- H+ + NADPH + oxidized thioredoxin → NADP+ + reduced thioredoxin in the cytosol. thioredoxin reductase (NADPH) (EC 1.6.4.5, 1.8.1.9), encoded by Txnrd1 or Txnrd3.
- adp c10h12n5o10p2 + reduced thioredoxin → h2o + oxidized thioredoxin + dadp c10h12n5o9p2 in the cytosol. ribonucleoside-diphosphate reductase (ADP) (EC 1.17.4.1), encoded by Rrm1 and (Rrm2b or Rrm2).
- reduced thioredoxin + gdp c10h12n5o11p2 → h2o + oxidized thioredoxin + dgdp c10h12n5o10p2 in the cytosol. ribonucleoside-diphosphate reductase (GDP) (EC 1.17.4.1), encoded by Rrm1 and (Rrm2b or Rrm2).
- atp c10h12n5o13p3 + dgmp c10h12n5o7p ⇌ adp c10h12n5o10p2 + dgdp c10h12n5o10p2 in the cytosol. deoxyguanylate kinase (dGMP:ATP) (EC 2.7.4.12, 2.7.4.13, 2.7.4.8), encoded by Guk1.
- atp c10h12n5o13p3 + dgdp c10h12n5o10p2 ⇌ adp c10h12n5o10p2 + dgtp c10h12n5o13p3 in the cytosol. Nucleoside-diphosphate kinase (ATP:dGDP) (EC 2.7.4.6), encoded by LOC100765627 or Nme7 or Nme3 or Ak9.
- dgtp c10h12n5o13p3 + ump c9h11n2o9p ⇌ udp c9h11n2o12p2 + dgdp c10h12n5o10p2 in the cytosol. UMP kinase (dGTP), encoded by Cmpk1.
- Uridine 5'-triphosphate + ump c9h11n2o9p ⇌ 2 udp c9h11n2o12p2 in the cytosol. UMP kinase (UTP), encoded by Cmpk1.
- gtp c10h12n5o14p3 + ump c9h11n2o9p ⇌ gdp c10h12n5o11p2 + udp c9h11n2o12p2 in the cytosol. UMP kinase (GTP), encoded by Cmpk1.
- gtp c10h12n5o14p3 + cytidine → H+ + gdp c10h12n5o11p2 + cmp c9h12n3o8p in the cytosol. cytidine kinase (GTP) (EC 2.7.1.213, 2.7.1.48), encoded by Uck1 or Uck2.
- atp c10h12n5o13p3 + cytidine → H+ + adp c10h12n5o10p2 + cmp c9h12n3o8p in the mitochondrion. cytidine kinase (ATP), mitochondrial (EC 2.7.1.213, 2.7.1.48), no gene assigned.
- atp c10h12n5o13p3 + cmp c9h12n3o8p ⇌ adp c10h12n5o10p2 + cdp c9h12n3o11p2 in the mitochondrion. cytidylate kinase (CMP),mitochondrial (EC 2.7.4.14, 2.7.4.25), encoded by Cmpk2.
- atp c10h12n5o13p3 + cdp c9h12n3o11p2 ⇌ adp c10h12n5o10p2 + ctp c9h12n3o14p3 in the mitochondrion. nucleoside-diphosphate kinase (ATP:CDP), mitochondrial (EC 2.7.4.6), encoded by Nme6 or Nme4 or Nme3.
- dgtp c10h12n5o13p3 + cmp c9h12n3o8p ⇌ cdp c9h12n3o11p2 + dgdp c10h12n5o10p2 in the nucleus. cytidylate kinase (CMP,dGTP),nuclear, encoded by Cmpk1.
- atp c10h12n5o13p3 + cmp c9h12n3o8p ⇌ adp c10h12n5o10p2 + cdp c9h12n3o11p2 in the nucleus. cytidylate kinase (CMP),nuclear (EC 2.7.4.14, 2.7.4.25), encoded by Cmpk1 or Ak9 or Ak7 or Ak8.
- gtp c10h12n5o14p3 + cmp c9h12n3o8p ⇌ cdp c9h12n3o11p2 + gdp c10h12n5o11p2 in the nucleus. cytidylate kinase (CMP),nuclear, encoded by Cmpk1 or Ak9 or Ak5 or Ak8.
- ctp c9h12n3o14p3 + dcmp c9h12n3o7p ⇌ cdp c9h12n3o11p2 + dcdp c9h12n3o10p2 in the nucleus. cytidylate kinase (dCMP,CTP),nuclear, encoded by Cmpk1.
- ctp c9h12n3o14p3 + cmp c9h12n3o8p ⇌ 2 cdp c9h12n3o11p2 in the nucleus. cytidylate kinase (CMP,CTP),nuclear, encoded by Cmpk1.
- Uridine 5'-triphosphate + cmp c9h12n3o8p ⇌ cdp c9h12n3o11p2 + udp c9h11n2o12p2 in the nucleus. cytidylate kinase (CMP,UTP),nuclear, encoded by Cmpk1.
- datp c10h12n5o12p3 + cmp c9h12n3o8p ⇌ cdp c9h12n3o11p2 + dadp c10h12n5o9p2 in the nucleus. cytidylate kinase (CMP,dATP),nuclear, encoded by Cmpk1.
- dctp c9h12n3o13p3 + cmp c9h12n3o8p ⇌ cdp c9h12n3o11p2 + dcdp c9h12n3o10p2 in the nucleus. cytidylate kinase (CMP,dCTP),nuclear, encoded by Cmpk1.
- ctp c9h12n3o14p3 + ump c9h11n2o9p ⇌ cdp c9h12n3o11p2 + udp c9h11n2o12p2 in the nucleus. UMP kinase (CTP),nuclear, encoded by Cmpk1.
- Uridine 5'-triphosphate + dcmp c9h12n3o7p ⇌ dcdp c9h12n3o10p2 + udp c9h11n2o12p2 in the nucleus. cytidylate kinase (dCMP,CTP),nuclear, encoded by Cmpk1.
- dgtp c10h12n5o13p3 + dcmp c9h12n3o7p ⇌ dgdp c10h12n5o10p2 + dcdp c9h12n3o10p2 in the nucleus. cytidylate kinase (dCMP,dGTP),nuclear, encoded by Cmpk1.
- dctp c9h12n3o13p3 + dcmp c9h12n3o7p ⇌ 2 dcdp c9h12n3o10p2 in the nucleus. cytidylate kinase (dCMP,dCTP),nuclear, encoded by Cmpk1.
- datp c10h12n5o12p3 + dcmp c9h12n3o7p ⇌ dcdp c9h12n3o10p2 + dadp c10h12n5o9p2 in the nucleus. cytidylate kinase (dCMP,dATP),nuclear, encoded by Cmpk1.
- datp c10h12n5o12p3 + ump c9h11n2o9p ⇌ dadp c10h12n5o9p2 + udp c9h11n2o12p2 in the nucleus. UMP kinase (dATP),nuclear, encoded by Cmpk1.
- ump c9h11n2o9p + Uridine 5'-triphosphate ⇌ 2 udp c9h11n2o12p2 in the nucleus. UMP kinase (UTP),nuclear, encoded by Cmpk1.
- gtp c10h12n5o14p3 + ump c9h11n2o9p ⇌ udp c9h11n2o12p2 + gdp c10h12n5o11p2 in the nucleus. UMP kinase (GTP),nuclear, encoded by Cmpk1.
- dctp c9h12n3o13p3 + ump c9h11n2o9p ⇌ dcdp c9h12n3o10p2 + udp c9h11n2o12p2 in the nucleus. UMP kinase (dCTP),nuclear, encoded by Cmpk1.
- atp c10h12n5o13p3 + dcmp c9h12n3o7p ⇌ adp c10h12n5o10p2 + dcdp c9h12n3o10p2 in the nucleus. cytidylate kinase (dCMP),nuclear (EC 2.7.4.13, 2.7.4.14, 2.7.4.25), encoded by Cmpk1 or Ak9 or Ak7 or Ak8.
- gtp c10h12n5o14p3 + dcmp c9h12n3o7p ⇌ dcdp c9h12n3o10p2 + gdp c10h12n5o11p2 in the nucleus. cytidylate kinase (dCMP,GTP),nuclear, encoded by Cmpk1 or Ak5 or Ak8.
- dgtp c10h12n5o13p3 + ump c9h11n2o9p ⇌ dgdp c10h12n5o10p2 + udp c9h11n2o12p2 in the nucleus. UMP kinase (dGTP),nuclear, encoded by Cmpk1.
- atp c10h12n5o13p3 + ump c9h11n2o9p ⇌ adp c10h12n5o10p2 + udp c9h11n2o12p2 in the nucleus. UMP kinase, nuclear (EC 2.7.4.14, 2.7.4.22, 2.7.4.4), encoded by Cmpk1.
- H+ + h2o + deoxyadenosine → ammonium + deoxyinosine in the extracellular space. Deoxyadenosine deaminase, extracellular (EC 3.5.4.4), encoded by Ada.
- atp c10h12n5o13p3 + deoxycytidine → H+ + adp c10h12n5o10p2 + dcmp c9h12n3o7p in the mitochondrion. deoxycytidine kinase, mitochondrial, encoded by Tk2.
- atp c10h12n5o13p3 + dcmp c9h12n3o7p ⇌ adp c10h12n5o10p2 + dcdp c9h12n3o10p2 in the mitochondrion. cytidylate kinase (dCMP),mitochondrial (EC 2.7.4.13, 2.7.4.14, 2.7.4.25), encoded by Cmpk2.
- atp c10h12n5o13p3 + dcdp c9h12n3o10p2 ⇌ adp c10h12n5o10p2 + dctp c9h12n3o13p3 in the mitochondrion. nucleoside-diphosphate kinase (ATP:dCDP), mitochondrial (EC 2.7.4.6), encoded by Nme6 or Nme4 or Nme3.
- h2o + dctp c9h12n3o13p3 → H+ + diphosphate + dcmp c9h12n3o7p in the mitochondrion. dCTP diphosphatase, mitochondrial (EC 3.6.1.12, 3.6.1.65, 3.6.1.9), encoded by Dctpp1.
- dctp c9h12n3o13p3 + h2o → H+ + diphosphate + dcmp c9h12n3o7p in the nucleus. dCTP diphosphatase, nuclear (EC 3.6.1.12, 3.6.1.65, 3.6.1.9), encoded by Dctpp1.
- atp c10h12n5o13p3 + deoxyguanosine → H+ + adp c10h12n5o10p2 + dgmp c10h12n5o7p in the mitochondrion. deoxyguanosine kinase (EC 2.7.1.113, 2.7.1.145, 2.7.1.74), encoded by Dguok.
- datp c10h12n5o12p3 + dgmp c10h12n5o7p ⇌ dadp c10h12n5o9p2 + dgdp c10h12n5o10p2 in the mitochondrion. deoxyguanylate kinase (dGMP:dATP) (mitochondrial), no gene assigned.
- atp c10h12n5o13p3 + dadp c10h12n5o9p2 ⇌ adp c10h12n5o10p2 + datp c10h12n5o12p3 in the mitochondrion. nucleoside-diphosphate kinase (ATP:dADP), mitochondrial (EC 2.7.4.6), encoded by Nme6 or Nme4 or Nme3.
- atp c10h12n5o13p3 + dgdp c10h12n5o10p2 ⇌ adp c10h12n5o10p2 + dgtp c10h12n5o13p3 in the mitochondrion. nucleoside-diphosphate kinase (ATP:dGDP), mitochondrial (EC 2.7.4.6), encoded by Nme6 or Nme4 or Nme3.
- dttp c10h13n2o14p3 + h2o → H+ + diphosphate + DTMP in the nucleus. dTTP diphosphatase, nuclear (EC 3.6.1.19, 3.6.1.9), encoded by Dctpp1.
- atp c10h12n5o13p3 + deoxyuridine → H+ + adp c10h12n5o10p2 + dump c9h11n2o8p in the cytosol. deoxyuridine kinase (ATP:Deoxyuridine) (EC 2.7.1.145, 2.7.1.21), encoded by Tk1 or Tk2.
- atp c10h12n5o13p3 + guanosine → H+ + adp c10h12n5o10p2 + gmp(3-) in the mitochondrion. guanosine kinase (mitochondrial) (EC 2.7.1.73), no gene assigned.
- atp c10h12n5o13p3 + gmp(3-) ⇌ adp c10h12n5o10p2 + gdp c10h12n5o11p2 in the mitochondrion. guanylate kinase (GMP:ATP), mitochondrial (EC 2.7.4.8), encoded by Guk1.
- gtp c10h12n5o14p3 → diphosphate + 3',5'-cyclic gmp in the cytosol. guanylate cyclase (EC 4.6.1.1, 4.6.1.2), encoded by LOC100750501 or Npr1 or Gucy2d or LOC100755503 or Gucy2c or Npr2 or Npr3 or ((Gucy1a2 or Gucy1a1) and (Gucy1b1 or LOC100752832)).
- h2o + 3',5'-cyclic gmp → H+ + gmp c10h12n5o8p in the cytosol. 3',5'-cyclic-nucleotide phosphodiesterase (EC 3.1.4.17, 3.1.4.35), encoded by Pde1b or Pde2a or Pde10a or Pde5a or LOC100756511 or Pde9a or Pde1a or Pde3a or Pde1c or Pde3b or (((Pde6b and Pde6a) or Pde6c) and Pde6g and Pde6d).
- h2o + atp c10h12n5o13p3 → H+ + amp c10h12n5o7p + diphosphate in the mitochondrion. Nucleoside-Triphosphate Diphosphatase, encoded by Itpa.
- h2o + DNA → 0.2 dgmp c10h12n5o7p + 0.3 dtmp c10h13n2o8p + 0.3 damp c10h12n5o6p + 0.2 dcmp c9h12n3o7p in the cytosol. Exodeoxyribonuclease Iii, encoded by Rad1 or Rad9a or Trex2 or Trex1.
- 2 h2o + dgmp c10h12n5o7p → d-ribitol 5-phosphate + guanine in the cytosol. 2-deoxynucleoside 5-phosphate N-hydrolase, encoded by Dnph1.
- h2o + dgmp c10h12n5o7p → phosphate + deoxyguanosine in the cytosol. 5'-nucleotidase (dGMP) (EC 3.1.3.5, 3.1.3.89), encoded by Nt5c2 or Nt5c or Nt5c1b or Nt5c1a or Nt5c3a or Nt5e.
- atp c10h12n5o13p3 + deoxyguanosine → H+ + adp c10h12n5o10p2 + dgmp c10h12n5o7p in the cytosol. deoxyguanosine kinase, encoded by Dguok.
- gdp c10h12n5o11p2 + h2o → H+ + gmp c10h12n5o8p + phosphate in the Golgi apparatus. nucleoside-diphosphatase (GDP), Golgi apparatus (EC 3.6.1.42, 3.6.1.5, 3.6.1.6), encoded by Entpd4.
- h2o + udp c9h11n2o12p2 → H+ + phosphate + ump c9h11n2o9p in the endoplasmic reticulum. nucleoside-diphosphatase (UDP), endoplasmic reticulum (EC 3.1.3.2, 3.6.1.5, 3.6.1.6), encoded by Entpd4 or Cant1 or Entpd5.
- udp c9h11n2o12p2 + h2o → H+ + phosphate + ump c9h11n2o9p in the Golgi apparatus. nucleoside-diphosphatase (UDP), Golgi apparatus (EC 3.1.3.2, 3.6.1.5, 3.6.1.6), encoded by Entpd4.
- h2o + Uridine 5'-triphosphate → H+ + phosphate + udp c9h11n2o12p2 in the extracellular space. nucleoside-diphosphatase (UTP), extracellular (EC 3.1.3.2, 3.6.1.15, 3.6.1.39), encoded by Cant1 or Entpd1 or Entpd8 or Entpd3.
- h2o + udp c9h11n2o12p2 → H+ + phosphate + ump c9h11n2o9p in the extracellular space. nucleoside-diphosphatase (UDP), extracellular (EC 3.1.3.2, 3.6.1.5, 3.6.1.6), encoded by Cant1 or Entpd1 or Entpd8 or Entpd3.
- h2o + ump c9h11n2o9p → phosphate + uridine in the extracellular space. 5'-nucleotidase (UMP), extracellular (EC 3.1.3.5), encoded by Nt5e.
- atp c10h12n5o13p3 + gdp c10h12n5o11p2 ⇌ adp c10h12n5o10p2 + gtp c10h12n5o14p3 in the cytosol. nucleoside-diphosphate kinase (ATP:GDP) (EC 2.7.4.6), encoded by LOC100765627 or Nme7 or Nme3 or Ak9.
- atp c10h12n5o13p3 + didp; 2'-deoxyinosine-5'-diphosphate(3-) ⇌ adp c10h12n5o10p2 + ditp(4-) in the cytosol. nucleoside-diphosphate kinase (ATP:dIDP) (EC 2.7.4.6), encoded by LOC100765627 or Nme7 or Nme3 or Ak9.
- atp c10h12n5o13p3 + didp; 2'-deoxyinosine-5'-diphosphate(3-) ⇌ adp c10h12n5o10p2 + ditp(4-) in the mitochondrion. nucleoside-diphosphate kinase (ATP:dIDP), mitochondrial (EC 2.7.4.6), encoded by Nme6 or Nme4 or Nme3.
- atp c10h12n5o13p3 + gdp c10h12n5o11p2 ⇌ adp c10h12n5o10p2 + gtp c10h12n5o14p3 in the mitochondrion. nucleoside-diphosphate kinase (ATP:GDP), mitochondrial (EC 2.7.4.6), encoded by Nme6 or Nme4 or Nme3.
- atp c10h12n5o13p3 + UDP ⇌ adp c10h12n5o10p2 + Uridine 5'-triphosphate in the mitochondrion. nucleoside-diphosphate kinase (ATP:UDP), mitochondrial (EC 2.7.4.6), encoded by Nme6 or Nme4 or Nme3.
- atp c10h12n5o13p3 + dtdp c10h13n2o11p2 ⇌ adp c10h12n5o10p2 + dttp c10h13n2o14p3 in the mitochondrion. nucleoside-diphosphate kinase (ATP:dTDP), mitochondrial (EC 2.7.4.6), encoded by Nme6 or Nme4 or Nme3.
- h2o + dttp c10h13n2o14p3 → H+ + diphosphate + dtmp c10h13n2o8p in the mitochondrion. dTTP diphosphatase, mitochondrial (EC 3.6.1.19, 3.6.1.9), encoded by Dctpp1.
- atp c10h12n5o13p3 + idp(3-) ⇌ adp c10h12n5o10p2 + itp(3-) in the mitochondrion. nucleoside-diphosphate kinase (ATP:IDP), mitochondrial (EC 2.7.4.6), encoded by Nme6 or Nme4 or Nme3.
- h2o + ump(2-) → phosphate + uridine in the mitochondrion. 5'-nucleotidase (UMP), mitochondrial (EC 3.1.3.5), encoded by Nt5m.
- amp c10h12n5o7p + h2o → phosphate + adenosine in the cytosol. 5'-nucleotidase (AMP) (EC 3.1.3.5), encoded by Nt5c2 or Nt5c1b or Nt5c or Nt5c1a or Nt5c3a.
- atp c10h12n5o13p3 + adenosine → amp c10h12n5o7p + H+ + adp c10h12n5o10p2 in the cytosol. adenosine kinase (EC 2.7.1.20, 2.7.1.74), encoded by Adk.
- h2o + amp c10h12n5o7p → adenosine + phosphate in the extracellular space. 5'-nucleotidase (AMP), extracellular (EC 3.1.3.5), encoded by Nt5e or Nt5c.
- h2o + NAD+ + hypoxanthine → H+ + NADH + xanthine in the cytosol. hypoxanthine dehydrogenase, encoded by Xdh.
- atp c10h12n5o13p3 + H+ + sulfate → diphosphate + adenosine 5'-phosphosulfate in the cytosol. sulfate adenylyltransferase (EC 2.7.7.4), encoded by Papss2 or LOC100762413.
- atp c10h12n5o13p3 + adenosine 5'-phosphosulfate → H+ + adp c10h12n5o10p2 + 3'-phosphoadenosine 5'-phosphosulfate; (2r,3s,4r,5r)-5-(6-amino-9h-purin-9-yl)-4-hydroxy-2-({[(sulfonatooxy)phosphinato]oxy}methyl)oxolan-3-yl phosphate in the cytosol. adenylyl-sulfate kinase (EC 2.7.1.25), encoded by Papss2 or LOC100762413.
- h2o + 3'-phosphoadenosine 5'-phosphosulfate; (2r,3s,4r,5r)-5-(6-amino-9h-purin-9-yl)-4-hydroxy-2-({[(sulfonatooxy)phosphinato]oxy}methyl)oxolan-3-yl phosphate → phosphate + adenosine 5'-phosphosulfate in the cytosol. 3',5'-bisphosphate nucleotidase (paps) (EC 3.1.3.7), encoded by Bpnt1.
- H+ + atp c10h12n5o13p3 + sulfate → diphosphate + 5'-adenylyl sulfate(2-) in the nucleus. sulfate adenylyltransferase, nuclear (EC 2.7.7.4), encoded by LOC100762413 or Papss2.
- atp c10h12n5o13p3 + 5'-adenylyl sulfate(2-) → H+ + adp c10h12n5o10p2 + 3'-phosphoadenosine 5'-phosphosulfate; (2r,3s,4r,5r)-5-(6-amino-9h-purin-9-yl)-4-hydroxy-2-({[(sulfonatooxy)phosphinato]oxy}methyl)oxolan-3-yl phosphate in the nucleus. adenylyl-sulfate kinase, nuclear (EC 2.7.1.25), encoded by LOC100762413 or Papss2.
- atp c10h12n5o13p3 + thymidine c10h14n2o5 → H+ + adp c10h12n5o10p2 + dtmp c10h13n2o8p in the cytosol. thymidine kinase (ATP:thymidine) (EC 2.7.1.145, 2.7.1.21), encoded by Tk2 or Tk1.
- atp c10h12n5o13p3 + thymidine c10h14n2o5 → H+ + adp c10h12n5o10p2 + dtmp c10h13n2o8p in the mitochondrion. thymidine kinase (ATP:thymidine) (EC 2.7.1.145, 2.7.1.21), encoded by Tk2.
- H+ + NADPH + oxidized thioredoxin → NADP+ + reduced thioredoxin in the mitochondrion. thioredoxin reductase (NADPH) (EC 1.6.4.5, 1.8.1.9), encoded by Txnrd3 or Txnrd2.
- H+ + udp-d-glucuronate → udp-d-xylose + co2 in the Golgi apparatus. UDP-D-glucuronate decarboxylase, Golgi apparatus (EC 4.1.1.35), encoded by Uxs1.
- atp c10h12n5o13p3 + ump(2-) ⇌ adp c10h12n5o10p2 + UDP in the mitochondrion. UMP Kinase, mitochondrial (EC 2.7.4.14, 2.7.4.22, 2.7.4.4), encoded by Cmpk2.
- atp c10h12n5o13p3 + deoxyuridine → H+ + adp c10h12n5o10p2 + dump c9h11n2o8p in the mitochondrion. deoxyuridine kinase (ATP:Deoxyuridine), mitochondrial (EC 2.7.1.145, 2.7.1.21), encoded by Tk2.
- h2o + dump c9h11n2o8p → phosphate + deoxyuridine in the mitochondrion. 5'-nucleotidase (dUMP),mitochondrial (EC 3.1.3.5, 3.1.3.89), encoded by Nt5m.
- atp c10h12n5o13p3 + dump c9h11n2o8p ⇌ adp c10h12n5o10p2 + dudp c9h11n2o11p2 in the mitochondrion. uridylate kinase (dUMP), mitochondrial (EC 2.7.4.13, 2.7.4.4, 2.7.4.9), encoded by Cmpk2 or Dtymk.
- atp c10h12n5o13p3 + dudp c9h11n2o11p2 ⇌ adp c10h12n5o10p2 + dutp c9h11n2o14p3 in the mitochondrion. nucleoside-diphosphate kinase (ATP:dUDP), mitochondrial (EC 2.7.4.6), encoded by Nme6 or Nme4 or Nme3.
- h2o + dutp c9h11n2o14p3 → H+ + diphosphate + dump c9h11n2o8p in the mitochondrion. dUTP diphosphatase (EC 3.6.1.-, 3.6.1.23, 3.6.1.9), encoded by Dut or Itpa.
- atp c10h12n5o13p3 + idp c10h11n4o11p2 ⇌ adp c10h12n5o10p2 + itp c10h11n4o14p3 in the cytosol. nucleoside-diphosphate kinase (ATP:IDP) (EC 2.7.4.6), encoded by LOC100765627 or Nme7 or Nme3 or Ak9.
- itp c10h11n4o14p3 + uridine → H+ + idp c10h11n4o11p2 + ump c9h11n2o9p in the cytosol. uridine kinase (ITP:Uridine) (EC 2.7.1.48), encoded by Uck1 or Uck2.

Genes: Cmpk1, Ak1, Ak5, Ak7, Ak8, Ak9, LOC100774576, Ak2, Ak3, LOC100774512, Ak4, Adcy1, Adcy2, Adcy3, Adcy4, Adcy5, Adcy6, Adcy7, Adcy9, Adcy10, LOC113837458, Adk, Nudt5, Adprm, Papss2, LOC100762413, Adsl, Adss2, Adss1, Ampd2, Ampd1, Ampd3, Entpd3, Entpd2, Entpd5, Entpd1, Entpd6, Entpd8, Bpnt1, Ctps1, Ctps2, Uck1, Uck2, Cmpk2, Ada, Dctpp1, Tk2, Guk1, Dguok, Dnph1, Dtymk, Tk1, Dut, Itpa, Gmpr2, Gmpr, Gmps, LOC100750501, Npr1, Gucy2d, LOC100755503, Gucy2c, Npr2, Npr3, Gucy1a2, Gucy1a1, Gucy1b1, LOC100752832, LOC100766101, Polr3b, Ripor1, Polr2b, Polr3e, Polr1h, Polr1a, Tut7, LOC100773010, Polr2e, Polrmt, Polr2f, Polr2c, LOC100765719, Polr3g, Papolg, Polr3gl, Polr1b, Polr3f, Tut4, Polr1e, Polr2d, Polr2k, Polr3a, Tut1, LOC100765374, Polr2h, Tent2, Polr2g, Polr3d, Polr1c, LOC100761930, Nqo1, Polr2a, Polr3c, Polr1d, Papolb, Pnpt1, Rad1, Rad9a, Trex2, Trex1, Impdh1, Impdh2, Entpd4, Cant1, LOC100765627, Nme7, Nme3, Nme6, Nme4, Nt5c2, Nt5c, Nt5c1b, Nt5c1a, Nt5c3a, Nt5e, Nt5m, Pde1b, Pde2a, Pde10a, Pde7b, Pde4d, Pde8b, LOC100756511, Pde4a, Pde8a, Pde7a, Pde1a, Pde4c, Pde3a, Pde4b, Pde1c, Pde3b, Pde5a, Pde9a, Pde6b, Pde6a, Pde6c, Pde6g, Pde6d, Pnp, Xdh, Uckl1, Rrm1, Rrm2b, Rrm2, Tyms, Txnrd1, Txnrd3, Txnrd2, Uxs1